GCF_000203855.3_ASM20385v3_genomic (zimmmermann-kogadeeva-group/GEMsembler): menaquinol-8 biosynthesis
Organism: an organism or community that the file does not name
3 reactions and 1 gene.

1. rxn04674 (rxn04674_c0), EC 2.1.1.163
   S-Adenosyl-L-methionine + Demethylphylloquinone => H+ + S-Adenosyl-homocysteine + Vitamin K1  (cytosol)
   Genes: NC_004567.2_3043598_3044275

2. S-adenosylmethione:2-demthylmenaquinole methyltransferase (menaquinone 8) (rxn08130_c0), EC 2.1.1.163
   S-Adenosyl-L-methionine + 2-Demethylmenaquinol 8 => H+ + S-Adenosyl-homocysteine + Menaquinol 8  (cytosol)
   Genes: NC_004567.2_3043598_3044275

3. RXN-9220 (rxn25456_c0), EC 2.1.1.163
   S-Adenosyl-L-methionine + 2-[(2E,6E,10E,14E,18E)-3,7,11,15,19,23-hexamethyltetracosa-2,6,10,14,18,22-hexaen-1-yl]naphthalene-1,4-diol => H+ + S-Adenosyl-homocysteine + Menaquinol6  (cytosol)
   Genes: NC_004567.2_3043598_3044275